One subsystem of Recon1 (opencobra/cobratoolbox), a genome-scale metabolic model of Homo sapiens: 58 reactions and 33 genes.

1. Cytochrome P450 11A1, mitochondrial [Precursor]
   H+ + NADPH + 2 dioxygen + cholesterol → 2 H2O + NADP+ + 4-methylpentanal + pregnenolone  (mitochondrion)
   Genes: CYP11A1

2. Steroid 11-beta-hydroxylase
   H+ + NADPH + dioxygen + 11-deoxycorticosterone → H2O + NADP+ + corticosterone  (mitochondrion)
   Genes: CYP11B1

3. Steroid 11-beta-hydroxylase, EC 1.14.15.4
   H+ + NADPH + dioxygen + 11-deoxycortisol → H2O + NADP+ + cortisol  (mitochondrion)
   Genes: CYP11B1

4. Steroid 11-beta-hydroxylase
   H+ + NADPH + 2 dioxygen + 11-deoxycorticosterone → 2 H2O + NADP+ + aldosterone  (mitochondrion)
   Genes: CYP11B2

5. 11-beta-hydroxysteroid dehydrogenase type 1, EC 1.1.1.146
   H+ + NADPH + cortisone ⇌ NADP+ + cortisol  (endoplasmic reticulum)
   Genes: (HSD11B1) or (HSD11B1)

6. 11-beta-hydroxysteroid dehydrogenase type 2, EC 1.1.1.146
   H+ + NADH + cortisone ⇌ NAD+ + cortisol  (endoplasmic reticulum)
   Genes: HSD11B2

7. 3 beta-hydroxysteroid dehydrogenase/delta 5-->4-isomerase type I, EC 5.3.3.1
   NAD+ + 17alpha-hydroxypregnenolone → H+ + NADH + 17alpha-hydroxyprogesterone  (cytosol)
   Genes: HSD3B1

8. Steryl-sulfatase, EC 3.1.6.2
   H2O + Dehydroepiandrosterone sulfate → H+ + 3beta-hydroxyandrost-5-en-17-one + sulfate  (endoplasmic reticulum)
   Genes: STS

9. 3 beta-hydroxysteroid dehydrogenase/delta 5-->4-isomerase type I, EC 5.3.3.1
   NAD+ + 3beta-hydroxyandrost-5-en-17-one → H+ + NADH + androst-4-ene-3,17-dione  (endoplasmic reticulum)
   Genes: HSD3B2

10. Aromatase
   NADPH + 2 dioxygen + androst-4-ene-3,17-dione → 2 H2O + NADP+ + Estrone cytosol + formate  (endoplasmic reticulum)
   Genes: (CYP19A1) or (CYP19A1)

11. 17-beta-hydroxysteroid dehydrogenase, EC 1.1.1.51, 1.1.1.62
   H+ + NADH + Estrone cytosol → NAD+ + Estradiol c  (endoplasmic reticulum)
   Genes: HSD17B2

12. Cytochrome P450 1B1
   H+ + NADPH + dioxygen + Estradiol c → H2O + NADP+ + 4,17 dihydroxy estradiol  (endoplasmic reticulum)
   Genes: CYP1B1

13. UDP-glucuronosyltransferase 1-10 precursor, microsomal, EC 2.4.1.17
   Estradiol c + UDP-D-glucuronate → UDP + 17beta-estradiol 3-glucosiduronic acid  (endoplasmic reticulum)
   Genes: (UGT1A10) or (UGT1A8)

14. Testicular 17-beta-hydroxysteroid dehydrogenase, EC 1.1.1.51, 1.1.1.62
   H+ + NADPH + Estrone cytosol → NADP+ + Estradiol c  (endoplasmic reticulum)
   Genes: HSD17B7

15. UDP-glucuronosyltransferase 1-10 precursor, microsomal, EC 2.4.1.17
   Estrone cytosol + UDP-D-glucuronate → UDP + estrone 3-glucosiduronic acid  (endoplasmic reticulum)
   Genes: (UGT1A10) or (UGT1A8)

16. 17-beta-hydroxysteroid dehydrogenase, EC 1.1.1.51
   H+ + NADH + androst-4-ene-3,17-dione → NAD+ + testosterone  (endoplasmic reticulum)
   Genes: HSD17B2

17. Aromatase
   NADPH + 2 dioxygen + testosterone → 2 H2O + NADP+ + formate + Estradiol c  (endoplasmic reticulum)
   Genes: (CYP19A1) or (CYP19A1)

18. Cytochrome p450 P450 3A43, EC 1.14.14.1
   H+ + NADPH + dioxygen + testosterone → H2O + NADP+ + w hydroxy testosterone  (endoplasmic reticulum)
   Genes: (CYP3A43) or (CYP3A43) or (CYP3A43)

19. Cytochrome p450 P450 3A7
   H+ + NADPH + dioxygen + testosterone → H2O + NADP+ + 6 beta hydroxy testosterone  (endoplasmic reticulum)
   Genes: CYP3A7

20. 3-oxo-5-alpha-steroid 4-dehydrogenase, EC 1.3.1.3
   H+ + NADPH + testosterone → NADP+ + 17beta-hydroxy-5alpha-androstan-3-one  (endoplasmic reticulum)
   Genes: (SRD5A2) or (SRD5A1)

21. UDP-glucuronosyltransferase 1-10 precursor, microsomal
   UDP-D-glucuronate + 17beta-hydroxy-5alpha-androstan-3-one → UDP + 5alpha-Dihydrotestosterone glucuronide  (endoplasmic reticulum)
   Genes: UGT2B28

22. UDP-glucuronosyltransferase 1-10 precursor, microsomal, EC 2.4.1.17
   testosterone + UDP-D-glucuronate → UDP + testosterone 3-glucosiduronic acid  (endoplasmic reticulum)
   Genes: (UGT1A10) or (UGT2B28) or (UGT1A8)

23. Testicular 17-beta-hydroxysteroid dehydrogenase, EC 1.1.1.64
   H+ + NADPH + androst-4-ene-3,17-dione → NADP+ + testosterone  (endoplasmic reticulum)
   Genes: HSD17B3

24. 3-oxo-5-alpha-steroid 4-dehydrogenase, EC 1.3.1.22
   H+ + NADPH + androst-4-ene-3,17-dione → 5alpha-androstane-3,17-dione + NADP+  (endoplasmic reticulum)
   Genes: (SRD5A1) or (SRD5A2)

25. 3 alpha-hydroxysteroid dehydrogenase (type 3), EC 1.1.1.50
   H+ + 5alpha-androstane-3,17-dione + NADH ⇌ androsterone + NAD+  (endoplasmic reticulum)
   Genes: AKR1C4

26. 3 alpha-hydroxysteroid dehydrogenase (type 3), EC 1.1.1.50
   H+ + 5alpha-androstane-3,17-dione + NADPH ⇌ androsterone + NADP+  (endoplasmic reticulum)
   Genes: AKR1C4

27. 17-beta-hydroxysteroid dehydrogenase (type 7)
   H+ + androsterone + NADPH + 1.5 dioxygen → 2 H2O + NADP+ + 16alpha-hydroxydehydroepiandrosterone  (endoplasmic reticulum)
   Genes: HSD17B7

28. 3 beta-hydroxysteroid dehydrogenase type 1
   H+ + NADH + 16alpha-hydroxydehydroepiandrosterone → H2O + 5alpha-androstane-3,17-dione + NAD+  (endoplasmic reticulum)
   Genes: HSD3B2

29. 3 beta-hydroxysteroid dehydrogenase type 1
   H+ + NADPH + 16alpha-hydroxydehydroepiandrosterone → H2O + 5alpha-androstane-3,17-dione + NADP+  (endoplasmic reticulum)
   Genes: HSD3B2

30. UDP-glucuronosyltransferase 1-10 precursor, microsomal, EC 2.4.1.17
   androsterone + UDP-D-glucuronate → UDP + androsterone 3-glucosiduronic acid  (endoplasmic reticulum)
   Genes: (UGT2B7) or (UGT1A10) or (UGT2B28) or (UGT1A8) or (UGT2B17)

31. Steryl-sulfatase, EC 3.1.6.2
   H2O + Estrone 3-sulfate → H+ + Estrone cytosol + sulfate  (endoplasmic reticulum)
   Genes: STS

32. Steryl-sulfatase, EC 3.1.6.2
   H2O + cholesterol sulfate → H+ + cholesterol + sulfate  (endoplasmic reticulum)
   Genes: STS

33. Steryl-sulfatase, EC 3.1.6.2
   H2O + pregnenolone sulfate → H+ + pregnenolone + sulfate  (endoplasmic reticulum)
   Genes: STS

34. Cytochrome P450 17A1, EC 1.14.99.9
   H+ + NADPH + dioxygen + pregnenolone → H2O + NADP+ + 17alpha-hydroxypregnenolone  (endoplasmic reticulum)
   Genes: CYP17A1

35. Cytochrome P450 17A1, EC 1.14.99.9
   H+ + NADPH + 0.5 dioxygen + 17alpha-hydroxypregnenolone → H2O + NADP+ + acetaldehyde + 3beta-hydroxyandrost-5-en-17-one  (endoplasmic reticulum)
   Genes: CYP17A1

36. 3 beta-hydroxysteroid dehydrogenase/delta 5-->4-isomerase type I, EC 5.3.3.1
   NAD+ + 17alpha-hydroxypregnenolone → H+ + NADH + 17alpha-hydroxyprogesterone  (endoplasmic reticulum)
   Genes: HSD3B2

37. Cytochrome P450 17A1, EC 1.14.99.9
   H+ + NADPH + 0.5 dioxygen + 17alpha-hydroxyprogesterone → H2O + NADP+ + acetaldehyde + androst-4-ene-3,17-dione  (endoplasmic reticulum)
   Genes: CYP17A1

38. Steroid 21-hydroxylase, EC 1.14.13
   H+ + NADPH + dioxygen + 17alpha-hydroxyprogesterone → H2O + NADP+ + 11-deoxycortisol  (endoplasmic reticulum)
   Genes: CYP21A2

39. 3 beta-hydroxysteroid dehydrogenase/delta 5-->4-isomerase type I, EC 5.3.3.1
   NAD+ + pregnenolone → H+ + NADH + progesterone  (endoplasmic reticulum)
   Genes: HSD3B2

40. Cytochrome P450 17A1, EC 1.14.99.9
   H+ + NADPH + dioxygen + progesterone → H2O + NADP+ + 17alpha-hydroxyprogesterone  (endoplasmic reticulum)
   Genes: CYP17A1

41. Steroid 21-hydroxylase, EC 1.14.13
   H+ + NADPH + dioxygen + progesterone → H2O + NADP+ + 11-deoxycorticosterone  (endoplasmic reticulum)
   Genes: CYP21A2

42. 5alpha-Dihydrotestosterone sulfotransferase
   3'-Phosphoadenylyl sulfate + 17beta-hydroxy-5alpha-androstan-3-one → H+ + Adenosine 3',5'-bisphosphate + 5alpha-Dihydrotestosterone sulfate  (cytosol)
   Genes: SULT2A1

43. Testosterone sulfotransferase
   3'-Phosphoadenylyl sulfate + testosterone → H+ + Adenosine 3',5'-bisphosphate + testosterone sulfate  (cytosol)
   Genes: (SULT2A1) or (SULT2A1)

44. UDP-glucuronosyltransferase 1-10 precursor, microsomal, EC 2.4.1.95
   2 UDP-D-glucuronate + Bilirubin → 2 UDP + Bilirubin beta-diglucuronide  (endoplasmic reticulum)
   Genes: (UGT1A10) or (UGT1A8)

45. UDP-glucuronosyltransferase 1-10 precursor, microsomal, EC 2.4.1.17
   2 H+ + UDP-D-glucuronate + Bilirubin ⇌ UDP + mono(glucosyluronic acid)bilirubin  (endoplasmic reticulum)
   Genes: UGT1A8

46. UDP-glucuronosyltransferase 1-10 precursor, microsomal, EC 2.4.1.17
   UDP-D-glucuronate + 3alpha-hydroxy-5beta-androstan-17-one → UDP + 3alpha-hydroxy-5beta-androstan-17-one 3-glucosiduronic acid  (endoplasmic reticulum)
   Genes: (UGT1A10) or (UGT1A8)

47. UDP-glucuronosyltransferase 1-10 precursor, microsomal, EC 2.4.1.17
   UDP-D-glucuronate + Estriol c → UDP + 16-Glucuronide-estriol  (endoplasmic reticulum)
   Genes: (UGT2B4) or (UGT1A10) or (UGT2B28) or (UGT1A8)

48. Aldo-keto reductase family 1, member C1 (chlordecone reductase; 3-alpha hydroxysteroid dehydrogenase, type I; dihydrodiol dehydrogenase 4), EC 1.1.1.149
   H+ + NADPH + progesterone → NADP+ + (20S)-20-hydroxypregn-4-en-3-one  (cytosol)
   Genes: AKR1C1

49. Testicular 17-beta-hydroxysteroid dehydrogenase, EC 1.1.1.51, 1.1.1.62
   H+ + NADPH + Estrone cytosol ⇌ NADP+ + Estradiol c  (cytosol)
   Genes: (HSD17B1) or (HSD17B8)

50. 3 beta-hydroxysteroid dehydrogenase/delta 5-->4-isomerase type I, EC 5.3.3.1
   NAD+ + pregnenolone → H+ + NADH + progesterone  (cytosol)
   Genes: HSD3B1

51. Steryl-sulfatase, EC 3.1.6.2
   H2O + Dehydroepiandrosterone sulfate → H+ + sulfate + 3beta-hydroxyandrost-5-en-17-one  (cytosol)
   Genes: STS

52. Dehydroepiandrosterone sulfotransferase, EC 2.8.2.15, 2.8.2.2
   3'-Phosphoadenylyl sulfate + 3beta-hydroxyandrost-5-en-17-one → H+ + Adenosine 3',5'-bisphosphate + Dehydroepiandrosterone sulfate  (cytosol)
   Genes: (SULT1E1) or (SULT2A1)

53. Steryl-sulfatase, EC 3.1.6.2
   H2O + Estrone 3-sulfate → H+ + Estrone cytosol + sulfate  (cytosol)
   Genes: STS

54. Estrogen sulfotransferase, EC 2.8.2.4
   3'-Phosphoadenylyl sulfate + Estrone cytosol → H+ + Adenosine 3',5'-bisphosphate + Estrone 3-sulfate  (cytosol)
   Genes: (SULT1E1) or (SULT1A1) or (SULT1A1) or (SULT1A1) or (SULT1A1) or (SULT1A1)

55. Steryl-sulfatase, EC 3.1.6.2
   H2O + cholesterol sulfate → H+ + cholesterol + sulfate  (cytosol)
   Genes: STS

56. Steroid sulfotransferase, EC 2.8.2.2
   cholesterol + 3'-Phosphoadenylyl sulfate → H+ + Adenosine 3',5'-bisphosphate + cholesterol sulfate  (cytosol)
   Genes: SULT2B1

57. Steryl-sulfatase, EC 3.1.6.2
   H2O + pregnenolone sulfate → H+ + pregnenolone + sulfate  (cytosol)
   Genes: STS

58. Steroid sulfotransferase, EC 2.8.2.2
   3'-Phosphoadenylyl sulfate + pregnenolone → H+ + Adenosine 3',5'-bisphosphate + pregnenolone sulfate  (cytosol)
   Genes: (SULT2A1) or (SULT2B1)

Subsystem: Steroid Metabolism